Pyrimidine synthesis in Staphylococcus aureus subsp aureus 21189
Subsystem of AGORA2 Staphylococcus aureus subsp aureus 21189, a genome-scale metabolic model of Staphylococcus aureus subsp aureus 21189, version 2.01. It holds 23 reactions and 14 genes.

1. Carbamoyl-Phosphate Synthase (Glutamine-Hydrolysing) (CBPS), EC 6.3.5.5
   2 ATP + L-glutamine + H2O + Bicarbonate → 2 ADP + Carbamoyl phosphate + L-glutamate + 2 H+ + phosphate  (cytosol)
   Genes: 904725.3.2240_1.peg or 904725.3.2241_4.peg
   Rhea 18636; KEGG R00575; MetaNetX MNXR96485

2. aspartate carbamoyltransferase (ASPCT), EC 2.1.3.2
   L-aspartate + Carbamoyl phosphate → N-Carbamoyl-L-aspartate + H+ + phosphate  (cytosol)
   Genes: 904725.3.2243_5.peg
   Rhea 20016; KEGG R01397; MetaNetX MNXR96080

3. Dihydroorotase (DHORTS), EC 3.5.2.3
   (S)-dihydroorotate + H2O ⇌ N-Carbamoyl-L-aspartate + H+  (cytosol)
   Genes: 904725.3.2242_6.peg
   Rhea 24299; KEGG R01993; MetaNetX MNXR97428

4. CTP Synthase (Glutamine) (CTPS2), EC 6.3.4.2
   ATP + L-glutamine + H2O + UTP → ADP + CTP + L-glutamate + 2 H+ + phosphate  (cytosol)
   Genes: 904725.3.2503_19.peg
   Rhea 26429; KEGG R00573; MetaNetX MNXR96945

5. dihydoorotic acid dehydrogenase (quinone8) (DHORD2), EC 1.3.5.2
   (S)-dihydroorotate + Ubiquinone-8 → Orotate + Ubiquinol-8  (cytosol)
   Genes: 904725.3.1082_7.peg
   MetaNetX MNXR68704

6. Orotidine-5-phosphate pyrophosphate phosphoribosyltransferase (OROTPT), EC 2.4.2.10
   Orotate + 5-Phospho-alpha-D-ribose 1-diphosphate → Orotidine 5-phosphate + Diphosphate  (cytosol)
   Genes: 904725.3.2238_13.peg
   MetaNetX MNXR69599

7. Orotidine-5-Phosphate Decarboxylase (OMPDC), EC 4.1.1.23
   H+ + Orotidine 5-phosphate → CO2 + UMP  (cytosol)
   Genes: 904725.3.2239_14.peg
   Rhea 11599; KEGG R00965; MetaNetX MNXR102190

8. dihydroorotic acid (menaquinone-8) (DHORD5), EC 1.3.5.2
   (S)-dihydroorotate + Menaquinone 8 → Menaquinol 8 + Orotate  (cytosol)
   Genes: 904725.3.1082_7.peg
   MetaNetX MNXR26702

9. Uridine Kinase (ATP:Uridine) (URIK1), EC 2.7.1.213, 2.7.1.48
   ATP + Uridine → ADP + H+ + UMP  (cytosol)
   Genes: SA21189_RS11365
   KEGG R00964; MetaNetX MNXR105162

10. cytidine kinase (dCTP:Cytidine) (URIK10), EC 2.7.1.48
   Cytidine + dCTP → CMP + dCDP + H+  (cytosol)
   Genes: SA21189_RS11365
   MetaNetX MNXR73903

11. cytidine kinase (dUTP:Cytidine) (URIK11), EC 2.7.1.48
   Cytidine + dUTP → CMP + dUDP + H+  (cytosol)
   Genes: SA21189_RS11365
   MetaNetX MNXR73904

12. cytidine kinase (dATP:Cytidine) (URIK12), EC 2.7.1.48
   Cytidine + dATP → CMP + dADP + H+  (cytosol)
   Genes: SA21189_RS11365
   MetaNetX MNXR59265

13. cytidine kinase (dGTP:Cytidine) (URIK13), EC 2.7.1.48
   Cytidine + dGTP → CMP + dGDP + H+  (cytosol)
   Genes: SA21189_RS11365
   MetaNetX MNXR73843

14. cytidine kinase (dTTP:Cytidine) (URIK14), EC 2.7.1.48
   Cytidine + dTTP → CMP + dTDP + H+  (cytosol)
   Genes: SA21189_RS11365
   MetaNetX MNXR73844

15. uridine kinase (GTP:Uridine) (URIK2), EC 2.7.1.48
   GTP + Uridine → GDP + H+ + UMP  (cytosol)
   Genes: SA21189_RS11365
   KEGG R00968; MetaNetX MNXR105163

16. uridine kinase (ITP:Uridine) (URIK3), EC 2.7.1.48
   ITP(3-) + Uridine → H+ + IDP(3-) + UMP  (cytosol)
   Genes: SA21189_RS11365
   KEGG R00970; MetaNetX MNXR105164

17. uridine kinase (UTP:Uridine) (URIK4), EC 2.7.1.48
   Uridine + UTP → H+ + UDP + UMP  (cytosol)
   Genes: SA21189_RS11365
   MetaNetX MNXR73712

18. uridine kinase (dCTP:Uridine) (URIK5), EC 2.7.1.48
   dCTP + Uridine → dCDP + H+ + UMP  (cytosol)
   Genes: SA21189_RS11365
   MetaNetX MNXR73895

19. uridine kinase (dUTP:Uridine) (URIK6), EC 2.7.1.48
   dUTP + Uridine → dUDP + H+ + UMP  (cytosol)
   Genes: SA21189_RS11365
   MetaNetX MNXR73896

20. uridine kinase (dATP:Uridine) (URIK7), EC 2.7.1.48
   dATP + Uridine → dADP + H+ + UMP  (cytosol)
   Genes: SA21189_RS11365
   MetaNetX MNXR59266

21. uridine kinase (dGTP:Uridine) (URIK8), EC 2.7.1.48
   dGTP + Uridine → dGDP + H+ + UMP  (cytosol)
   Genes: SA21189_RS11365
   MetaNetX MNXR73814

22. uridine kinase (dTTP:Uridine) (URIK9), EC 2.7.1.48
   dTTP + Uridine → dTDP + H+ + UMP  (cytosol)
   Genes: SA21189_RS11365
   MetaNetX MNXR73845

23. yUMP synthetase (YUMPS), EC 4.2.1.70
   alpha-D-Ribose 5-phosphate + uracil ⇌ H2O + Pseudouridine 5-phosphate  (cytosol)
   Genes: (SA21189_RS04660 and SA21189_RS12125) or (SA21189_RS12775 and SA21189_RS15275 and unknown genes and SA21189_RS14520)
   MetaNetX MNXR70083

Genes: 904725.3.2243_5.peg, 904725.3.2240_1.peg, 904725.3.2241_4.peg, 904725.3.2503_19.peg, 904725.3.1082_7.peg, 904725.3.2242_6.peg, 904725.3.2239_14.peg, 904725.3.2238_13.peg, SA21189_RS11365, SA21189_RS04660, SA21189_RS12125, SA21189_RS12775, SA21189_RS15275, SA21189_RS14520